Reactions with no subsystem in Arcobacter butzleri JV22
Subsystem of AGORA2 Arcobacter butzleri JV22, a genome-scale metabolic model of Arcobacter butzleri JV22, version 2.01. It holds 24 reactions and 7 genes.

reaction | equation | compartment | EC | gene rule | PMID
ATP synthase (four protons for one ATP), periplasmatic | ADP [cytosol] + 4 H+ [periplasm] + phosphate [cytosol] => ATP [cytosol] + H2O [cytosol] + 3 H+ [cytosol] | several | - | - | -
FMNH2-dependent monooxygenase | Reduced FMN + Isethionic acid + O2 => FMN + glycolaldehyde + H2O + H+ + Sulfite | cytosol | 1.14.14.5 | HMPREF9401_RS04830 | -
FMNH2-dependent monooxygenase (methanesulfonate) | Reduced FMN + methanesulfonate + O2 => formaldehyde + FMN + H2O + H+ + Sulfite | cytosol | 1.14.14.34, 1.14.14.5, 1.14.14. | HMPREF9401_RS04830 | -
FMNH2-dependent monooxygenase (ethanesulfonate) | ethanesulfonate + Reduced FMN + O2 => Acetaldehyde + FMN + H2O + H+ + Sulfite | cytosol | - | HMPREF9401_RS04830 | -
FMNH2-dependent monooxygenase (butanesulfonate) | butanesulfonate + Reduced FMN + O2 => Butanal + FMN + H2O + H+ + Sulfite | cytosol | 1.14.14.5 | HMPREF9401_RS04830 | -
FMN-dependent monooxygenase (hexanesulfonate) | Reduced FMN + hexanesulfonate + O2 => FMN + H2O + H+ + hexanal + Sulfite | cytosol | - | HMPREF9401_RS04830 | -
FMNH2-dependent monooxygenase (sulfoacetate) | Reduced FMN + O2 + sulfoacetate => FMN + glyoxylate + H2O + H+ + Sulfite | cytosol | - | HMPREF9401_RS04830 | -
hydrogenase (ubiquinone-8: 2 protons), periplasmatic | Hydrogen [cytosol] + 2 H+ [cytosol] + Ubiquinone-8 [cytosol] => 2 H+ [periplasm] + Ubiquinol-8 [cytosol] | several | - | - | -
NADH dehydrogenase (ubiquinone-8 ) | H+ + NADH + Ubiquinone-8 => NAD+ + Ubiquinol-8 | cytosol | 1.6.5.3 | HMPREF9401_RS10175 | -
NADH dehydrogenase (ubiquinone-8 & 3.5 protons), periplasmatic | 4.5 H+ [cytosol] + NADH [cytosol] + Ubiquinone-8 [cytosol] => 3.5 H+ [periplasm] + NAD+ [cytosol] + Ubiquinol-8 [cytosol] | several | - | - | -
Respiratory nitrate reductase, periplasmic (Ubiquinol), periplasmatic | Nitrate [periplasm] + Ubiquinol-8 [cytosol] => H2O [periplasm] + Nitrite [periplasm] + Ubiquinone-8 [cytosol] | several | - | - | -
Ammonia-forming cytochrome c nitrite reductase, periplasmic (Menaquinol), periplasmatic | 2 H+ [periplasm] + 3 Menaquinol 8 [cytosol] + Nitrite [periplasm] => 2 H2O [periplasm] + 3 Menaquinone 8 [cytosol] + Ammonium [periplasm] | several | - | - | -
Hydrogenase (menaquinone8: 2 protons), periplasmatic | Hydrogen [cytosol] + 2 H+ [cytosol] + Menaquinone 8 [cytosol] => 2 H+ [periplasm] + Menaquinol 8 [cytosol] | several | - | - | -
Cytochrome oxidase, proton pump (Menaquinol), periplasmatic | 4 H+ [cytosol] + Menaquinol 8 [cytosol] + 0.5 O2 [cytosol] => H2O [cytosol] + 4 H+ [periplasm] + Menaquinone 8 [cytosol] | several | - | - | -
NADH dehydrogenase (menaquinone-8 & 0 protons) | H+ + Menaquinone 8 + NADH => Menaquinol 8 + NAD+ | cytosol | 1.6.5.3 | HMPREF9401_RS10175 | -
Respiratory nitrate reductase, periplasmic (Menaquinol), periplasmatic | Menaquinol 8 [cytosol] + Nitrate [periplasm] => H2O [periplasm] + Menaquinone 8 [cytosol] + Nitrite [periplasm] | several | - | - | -
bio1 | 0.0079397 10-Formyltetrahydrofolate + 0.0079397 2-Demethylmenaquinone 8 + 0.0079397 5-Methyltetrahydrofolate + 0.0079397 acyl carrier protein + 0.0018061 Peptidoglycan polymer (n subunits) + 0.0079397 Adenosylcobalamin + 0.26756 L-alanine + 0.0079397 S-Adenosyl-L-methionine + 0.1934 L-arginine + 0.14833 L-asparagine + 0.14833 L-aspartate + 41.2914 ATP + 0.0079397 calcium(2+) + 0.0079397 Chloride + 0.0085871 cardiolipin (tetraoctadecanoyl, n-C18:0) + 0.0085871 cardiolipin (14-methyl-hexadecanoyl, anteiso-C17) + 0.0085871 cardiolipin (15-methyl-hexadecanoyl, iso-C17) + 0.0079397 CoA + 0.0079397 Co2+ + 0.025039 core oligosaccharide lipid A + 0.026124 CTP + 0.0079397 Cu2+ + 0.056954 L-cysteine + 0.019246 dATP + 0.0076337 dCTP + 0.0076337 dGTP + DNA replication + 0.019246 dTTP + 0.0079397 FAD + 0.0079397 Fe2+ + 0.0079397 Fe3+ + 0.261 L-glutamine + 0.261 L-glutamate + 0.40933 Glycine + 0.0079397 Reduced glutathione + 0.042403 GTP + 41.257 H+ + 0.081948 L-histidine + 0.27043 L-isoleucine + 0.0079397 potassium + 0.34746 L-leucine + 0.3237 L-lysine + 0.1135 L-methionine + 0.0079397 magnesium + 0.0079397 Mn2+ + 0.0079397 Menaquinone 8 + 0.0079397 NAD+ + 0.0079397 NADP+ + 0.0085871 phosphatidylethanolamine (dioctadecanoyl, n-C18:0) + 0.0085871 Phosphatidylethanolamine (14-methyl-hexadecanoyl, anteiso-C17) + 0.0085871 Phosphatidylethanolamine (15-methyl-hexadecanoyl, iso-C17) + 0.0085871 Phosphatidylglycerol (dioctadecanoyl, n-C18:0) + 0.0085871 Phosphatidylglycerol (14-methyl-hexadecanoyl, anteiso-C17) + 0.0085871 Phosphatidylglycerol (15-methyl-hexadecanoyl, iso-C17) + 0.17619 L-phenylalanine + 0.0079397 Protoheme + 0.16103 L-proline + Protein biosynthesis + 0.0079397 Putrescine + 0.0079397 Pyridoxal 5-phosphate + 0.0079397 Ubiquinone-8 + 0.0079397 Riboflavin + RNA transcription + 0.21675 L-serine + 0.0079397 Siroheme + 0.0079397 sulfate + 0.0079397 Spermidine + 0.0079397 5,6,7,8-Tetrahydrofolate + 0.0079397 Thiamine diphosphate + 0.18684 L-threonine + 0.054496 L-tryptophan + 0.11104 L-tyrosine + 0.0018061 Undecaprenyl diphosphate + 0.028225 UTP + 0.30772 L-valine + 0.0079397 Zinc => 0.0072242 Peptidoglycan polymer (n-1 subunits) + 41.257 ADP + 0.0079397 apoprotein + Produced biomass + 0.0079397 Cobinamide + 0.0079397 5,6-Dimethylbenzimidazole + 45.354 H2O + 41.2491 phosphate + 0.18491 Diphosphate | cytosol | - | - | -
Ammonia-forming cytochrome c nitrite reductase, periplasmic (Ubiquinol), periplasmatic | 2 H+ [periplasm] + Nitrite [periplasm] + 3 Ubiquinol-8 [cytosol] => 2 H2O [periplasm] + Ammonium [periplasm] + 3 Ubiquinone-8 [cytosol] | several | - | - | -
Trimethylamine N-oxide reductase menaquinol 8 (extracellular) irreversible, periplasmatic | H+ [periplasm] + Menaquinol 8 [cytosol] + Trimethylamine N-oxide [periplasm] => H2O [periplasm] + Menaquinone 8 [cytosol] + trimethylamine [periplasm] | several | - | - | -
Trimethylamine N-oxide reductase demethylmenaquinol 8 (extracellular), periplasmatic | 2-Demethylmenaquinol 8 [cytosol] + H+ [periplasm] + Trimethylamine N-oxide [periplasm] <=> 2-Demethylmenaquinone 8 [cytosol] + H2O [periplasm] + trimethylamine [periplasm] | several | - | - | -
Hydrogenase (Demethylmenaquinone-8: 2 protons) | 2-Demethylmenaquinone 8 + Hydrogen => 2-Demethylmenaquinol 8 | cytosol | 1.12.99.6 | unknown gene and HMPREF9401_RS03190 | -
NADH dehydrogenase (demethylmenaquinone-8 & 0 protons) | 2-Demethylmenaquinone 8 + H+ + NADH => 2-Demethylmenaquinol 8 + NAD+ | cytosol | 1.6.5.3 | HMPREF9401_RS10175 | -
cytochrome-c oxidase (2 protons) | 2 Ferrocytochrome C + 2 H+ + 0.5 O2 => 2 Ferricytochrome c + H2O | cytosol | 1.9.3.1 | HMPREF9401_RS09510 or HMPREF9401_RS09520 or HMPREF9401_RS07290 | -
Cytochrome c nitrite reductase | 6 Ferricytochrome c + 2 H2O + Ammonium <=> 6 Ferrocytochrome C + 8 H+ + Nitrite | cytosol | 1.7.2.2 | HMPREF9401_RS06820 | -